Pathway: One carbon pool by folate - Pteropus vampyrus (Indian flying fox)
KEGG pathway pgig00670
Organism: Pteropus vampyrus (Indian flying fox) (Eukaryotes > Animals > Mammals > Chiroptera)
Projected from a reference pathway through KEGG orthologs, so not all of it need apply to this organism.
Class: Metabolism > Metabolism of cofactors and vitamins

C1-unit interconversion, eukaryotes (module M00141, complete in this genome):
(1) Tetrahydrofolate <=> 5,10-Methylenetetrahydrofolate. 5,10-Methylenetetrahydrofolate + Glycine + H2O <=> Tetrahydrofolate + L-Serine (R00945, EC 2.1.2.1). Catalysed by glycine hydroxymethyltransferase: SHMT1 (120589856), SHMT2 (120604945).
(2) 5,10-Methylenetetrahydrofolate <=> 5,10-Methenyltetrahydrofolate. 5,10-Methylenetetrahydrofolate + NADP+ <=> 5,10-Methenyltetrahydrofolate + NADPH (R01220, EC 1.5.1.5). Catalysed by methylenetetrahydrofolate dehydrogenase (NADP+) / methenyltetrahydrofolate cyclohydrolase / formyltetrahydrofolate synthetase: MTHFD1 (120612739). Alternatively: 5,10-Methylenetetrahydrofolate + NAD+ <=> 5,10-Methenyltetrahydrofolate + NADH (R01218, EC 1.5.1.15). Catalysed by methylenetetrahydrofolate dehydrogenase(NAD+) / 5,10-methenyltetrahydrofolate cyclohydrolase: MTHFD2L (120588205), MTHFD2 (120594387).
(3) 5,10-Methenyltetrahydrofolate <=> 10-Formyltetrahydrofolate. 5,10-Methenyltetrahydrofolate + H2O <=> 10-Formyltetrahydrofolate + H+ (R01655, EC 3.5.4.9). Catalysed by methylenetetrahydrofolate dehydrogenase (NADP+) / methenyltetrahydrofolate cyclohydrolase / formyltetrahydrofolate synthetase: MTHFD1; methylenetetrahydrofolate dehydrogenase(NAD+) / 5,10-methenyltetrahydrofolate cyclohydrolase: MTHFD2L, MTHFD2.
(4) 10-Formyltetrahydrofolate <=> Tetrahydrofolate. Tetrahydrofolate + Formate + ATP <=> ADP + Orthophosphate + 10-Formyltetrahydrofolate (R00943, EC 6.3.4.3). Catalysed by methylenetetrahydrofolate dehydrogenase (NADP+) / methenyltetrahydrofolate cyclohydrolase / formyltetrahydrofolate synthetase: MTHFD1; monofunctional C1-tetrahydrofolate synthase, mitochondrial: MTHFD1L (120593485).

Methionine degradation (module M00035, complete in this genome):
(1) L-Methionine => S-Adenosyl-L-methionine. Orthophosphate + Diphosphate + S-Adenosyl-L-methionine <=> ATP + L-Methionine + H2O (R00177, EC 2.5.1.6). Catalysed by S-adenosylmethionine synthetase: MAT2A (120594591), MAT1A (120609592), MAT2B (120614502).
(2) S-Adenosyl-L-methionine => S-Adenosyl-L-homocysteine. S-Adenosyl-L-methionine + DNA cytosine <=> S-Adenosyl-L-homocysteine + 5-Methylcytosine in DNA (R04858, EC 2.1.1.37). Catalysed by DNA (cytosine-5)-methyltransferase 1: DNMT1 (120610887); DNA (cytosine-5)-methyltransferase 3: DNMT3A (120621884).
(3) S-Adenosyl-L-homocysteine => L-Homocysteine. S-Adenosyl-L-homocysteine + H2O <=> Adenosine + L-Homocysteine (R00192, EC 3.13.2.1). Catalysed by adenosylhomocysteinase: AHCYL1 (120584999), AHCYL2 (120601247), AHCY (120603563).
(4) L-Serine + L-Homocysteine => L-Cystathionine. L-Serine + L-Homocysteine <=> L-Cystathionine + H2O (R01290, EC 4.2.1.22). Catalysed by cystathionine beta-synthase: CBS (120598741).

Betaine biosynthesis, choline => betaine (module M00555, complete in this genome):
(1) Choline => Betaine aldehyde. Choline + Acceptor <=> Betaine aldehyde + Reduced acceptor (R01025, EC 1.1.99.1). Catalysed by choline dehydrogenase: CHDH (120606302).
(2) Betaine aldehyde => Betaine. Betaine aldehyde + NAD+ + H2O <=> Betaine + NADH + 2 H+ (R02565, EC 1.2.1.8). Catalysed by aldehyde dehydrogenase family 7 member A1: ALDH7A1 (120590904). Alternatively: Betaine aldehyde + NADP+ + H2O <=> Betaine + NADPH + 2 H+ (R02566, EC 1.2.1.8). Catalysed by aldehyde dehydrogenase family 7 member A1: ALDH7A1.

Betaine metabolism, animals, betaine => glycine (module M00974, complete in this genome):
(1) Betaine => N,N-Dimethylglycine. Betaine + L-Homocysteine <=> N,N-Dimethylglycine + L-Methionine (R02821, EC 2.1.1.5). Catalysed by betaine-homocysteine S-methyltransferase: BHMT (120612469).
(2) N,N-Dimethylglycine => Sarcosine. N,N-Dimethylglycine + Tetrahydrofolate + Electron-transferring flavoprotein <=> Sarcosine + 5,10-Methylenetetrahydrofolate + Reduced electron-transferring flavoprotein (R01565, EC 1.5.8.4). Catalysed by dimethylglycine dehydrogenase: DMGDH (120612467).
(3) Sarcosine => Glycine. Sarcosine + Tetrahydrofolate + Electron-transferring flavoprotein <=> Glycine + 5,10-Methylenetetrahydrofolate + Reduced electron-transferring flavoprotein (R00611, EC 1.5.8.3). Catalysed by sarcosine dehydrogenase: SARDH (120618873).

Further reactions:
* L-Cystathionine => L-Cysteine. L-Cystathionine + H2O <=> L-Cysteine + Ammonia + 2-Oxobutanoate (R01001, EC 4.4.1.1). Catalysed by cystathionine gamma-lyase: CTH (120583220).
* 5-Methyltetrahydrofolate <=> Tetrahydrofolate. 5-Methyltetrahydrofolate + L-Homocysteine <=> Tetrahydrofolate + L-Methionine (R00946, EC 2.1.1.13). Catalysed by 5-methyltetrahydrofolate--homocysteine methyltransferase: MTR (120592634).
* Tetrahydrofolate <=> 5,10-Methylenetetrahydrofolate. [Protein]-S8-aminomethyldihydrolipoyllysine + Tetrahydrofolate <=> Dihydrolipoylprotein + 5,10-Methylenetetrahydrofolate + Ammonia (R04125, EC 2.1.2.10). Catalysed by glycine cleavage system T protein (aminomethyltransferase): AMT (120582352).
* 5,10-Methylenetetrahydrofolate => 5-Methyltetrahydrofolate. 5-Methyltetrahydrofolate + NADP+ <=> 5,10-Methylenetetrahydrofolate + NADPH + H+ (R01224, EC 1.5.1.53). Catalysed by methylenetetrahydrofolate reductase (NADPH): MTHFR (120585812).
* 5,10-Methylenetetrahydrofolate <=> Dihydrofolate. dUMP + 5,10-Methylenetetrahydrofolate <=> Dihydrofolate + dTMP (R02101, EC 2.1.1.45). Catalysed by thymidylate synthase: TYMS (120587998).
* Dihydrofolate <=> Tetrahydrofolate. Tetrahydrofolate + NAD+ <=> Dihydrofolate + NADH + H+ (R00936, EC 1.5.1.3). Catalysed by dihydrofolate reductase: DHFR (120612490).
* Dihydrofolate <=> Tetrahydrofolate. Tetrahydrofolate + NADP+ <=> Dihydrofolate + NADPH + H+ (R00939, EC 1.5.1.3). Catalysed by dihydrofolate reductase: DHFR.
* 5,10-Methenyltetrahydrofolate => Folinic acid. Folinic acid <=> 5,10-Methenyltetrahydrofolate + H2O (R02300, EC 2.1.2.10). Catalysed by glycine cleavage system T protein (aminomethyltransferase): AMT.
* Folinic acid => 5,10-Methenyltetrahydrofolate. ATP + Folinic acid + H+ <=> ADP + Orthophosphate + 5,10-Methenyltetrahydrofolate (R02301, EC 6.3.3.2). Catalysed by 5-formyltetrahydrofolate cyclo-ligase: MTHFS (120599355).
* 5,10-Methenyltetrahydrofolate => Tetrahydrofolate. 5'-Phosphoribosylglycinamide + 5,10-Methenyltetrahydrofolate + H2O <=> 5'-Phosphoribosyl-N-formylglycinamide + Tetrahydrofolate (R04326, EC 2.1.2.2). Catalysed by phosphoribosylamine--glycine ligase / phosphoribosylglycinamide formyltransferase / phosphoribosylformylglycinamidine cyclo-ligase: GART (120598631).
* 10-Formyltetrahydrofolate => Tetrahydrofolate. 10-Formyltetrahydrofolate + NADP+ + H2O <=> Tetrahydrofolate + CO2 + NADPH + H+ (R00941, EC 1.5.1.6). Catalysed by formyltetrahydrofolate dehydrogenase: ALDH1L1 (120586980), ALDH1L2 (120614929).
* 10-Formyltetrahydrofolate <=> Tetrahydrofolate. 10-Formyltetrahydrofolate + 5'-Phosphoribosylglycinamide <=> Tetrahydrofolate + 5'-Phosphoribosyl-N-formylglycinamide (R04325, EC 2.1.2.2). Catalysed by phosphoribosylamine--glycine ligase / phosphoribosylglycinamide formyltransferase / phosphoribosylformylglycinamidine cyclo-ligase: GART.
* 10-Formyltetrahydrofolate <=> Tetrahydrofolate. 10-Formyltetrahydrofolate + 1-(5'-Phosphoribosyl)-5-amino-4-imidazolecarboxamide <=> Tetrahydrofolate + 1-(5'-Phosphoribosyl)-5-formamido-4-imidazolecarboxamide (R04560, EC 2.1.2.3). Catalysed by phosphoribosylaminoimidazolecarboxamide formyltransferase / IMP cyclohydrolase: ATIC (120587618).
* Glycine + S-Adenosyl-L-methionine => Sarcosine + S-Adenosyl-L-homocysteine. S-Adenosyl-L-methionine + Glycine <=> S-Adenosyl-L-homocysteine + Sarcosine (R00367, EC 2.1.1.20). Catalysed by glycine N-methyltransferase: GNMT (120596148).
* L-Homocysteine => L-Methionine. S-Methyl-L-methionine + L-Homocysteine <=> 2 L-Methionine (R11063, EC 2.1.1.10). Catalysed by homocysteine S-methyltransferase: BHMT2 (120612471).
* Folate => Tetrahydrofolate. Tetrahydrofolate + 2 NAD+ <=> Folate + 2 NADH + 2 H+ (R00937, EC 1.5.1.3). Catalysed by dihydrofolate reductase: DHFR.
* Folate => Tetrahydrofolate. Tetrahydrofolate + 2 NADP+ <=> Folate + 2 NADPH + 2 H+ (R00940, EC 1.5.1.3). Catalysed by dihydrofolate reductase: DHFR.
* Folate <=> Dihydrofolate. Dihydrofolate + NAD+ <=> Folate + NADH + H+ (R02235, EC 1.5.1.3). Catalysed by dihydrofolate reductase: DHFR.
* Folate <=> Dihydrofolate. Dihydrofolate + NADP+ <=> Folate + NADPH + H+ (R02236, EC 1.5.1.3). Catalysed by dihydrofolate reductase: DHFR.

Other genes on the map:
* GLDC (120616596): glycine cleavage system P protein (glycine dehydrogenase) [K00281; EC 1.4.4.2]
* DLD (120591584): dihydrolipoyl dehydrogenase, mitochondrial isoform X1 [K00382; EC 1.8.1.4]
* GCSH (120622978): glycine cleavage system H protein [K02437]

Modules complete in this genome:
* Methionine degradation (M00035)
* C1-unit interconversion, eukaryotes (M00141)
* Cysteine biosynthesis, homocysteine + serine => cysteine (M00338)
* Betaine biosynthesis, choline => betaine (M00555)
* Glycine cleavage system (M00621)
* Betaine metabolism, animals, betaine => glycine (M00974)
